One subsystem of SRR9205910.asm1 (Gibbons-Lab/2021_microbiome_course_data), a genome-scale metabolic model of an organism or community that the file does not name: 3 reactions and 2 genes.
The model file names no subsystems; reactions are grouped by the subsystem or pathway that their identifiers have in BiGG, VMH, KEGG or MetaCyc, so a group may be only a fragment of its pathway.

1. Acetolactate synthase (step 2)
   2-(alpha-Hydroxyethyl)thiamine diphosphate + Pyruvate → (S)-2-Acetolactate + Thiamine diphosphate  (cytosol)
   Genes: k141_23_33

2. Ketol-acid reductoisomerase
   (S)-2-Aceto-2-hydroxybutanoate → (R)-3-Hydroxy-3-methyl-2-oxopentanoate  (cytosol)
   Genes: k141_23_35

3. Ketol-acid reductoisomerase, (R)-2,3-Dihydroxy-3-methylpentanoate forming
   (R)-3-Hydroxy-3-methyl-2-oxopentanoate + H+ + Nicotinamide adenine dinucleotide phosphate - reduced → (R)-2,3-Dihydroxy-3-methylpentanoate + Nicotinamide adenine dinucleotide phosphate  (cytosol)
   Genes: k141_23_35

Genes: k141_23_33, k141_23_35

Subsystem: Amino acid metabolism: Valine, Leucine and Isoleucine biosynthesis